AGORA2 Bacillus cereus Q1: Exchange/demand reaction
Organism: Bacillus cereus Q1
217 reactions and 135 genes.

reaction | equation | compartment | EC | gene rule | PMID
Demand for ATP, Cytosolic | ATP + Water => ADP + proton + hydrogenphosphate | cytosol | - | - | -
DNA replication | => DNA replication | cytosol | - | BCQ_RS20810 and BCQ_RS01785 and (BCQ_RS00010 or BCQ_RS12825 or BCQ_RS26980) and BCQ_RS17155 and (BCQ_RS19485 or WP_001199760.1) and unknown gene and BCQ_RS00180 and BCQ_RS18490 and (WP_000435992.1 or BCQ_RS00025) and unknown gene and (BCQ_RS13040 or BCQ_RS00005 or WP_000428025.1) and BCQ_RS22185 and BCQ_RS18385 and BCQ_RS17150 and unknown gene and BCQ_RS01780 and (BCQ_RS00030 or WP_001282850.1) and (WP_000981967.1 or BCQ_RS10805 or WP_000982010.1 or BCQ_RS26895) and (BCQ_RS11600 or BCQ_RS08005 or BCQ_RS17840 or BCQ_RS27835) and (WP_000640869.1 or WP_000528216.1 or BCQ_RS20655) and unknown gene and BCQ_RS22315 and (BCQ_RS19475 or WP_000376223.1) | -
Protein biosynthesis | => Protein biosynthesis | cytosol | - | BCQ_RS00630 and BCQ_RS00690 and BCQ_RS20805 and (WP_000655442.1 or BCQ_RS00350) and BCQ_RS00695 and BCQ_RS22100 and BCQ_RS00545 and BCQ_RS00670 and (BCQ_RS10860 or BCQ_RS18630) and BCQ_RS00645 and BCQ_RS22625 and BCQ_RS00675 and (BCQ_RS26315 or BCQ_RS10840) and BCQ_RS01865 and BCQ_RS20740 and (BCQ_RS20905 or BCQ_RS20520 or BCQ_RS00520) and BCQ_RS00680 and (BCQ_RS15935 or BCQ_RS06285) and BCQ_RS00725 and BCQ_RS18345 and BCQ_RS22110 and (BCQ_RS22175 or BCQ_RS11660) and (BCQ_RS21195 or BCQ_RS10880) and BCQ_RS26875 and BCQ_RS00625 and BCQ_RS18185 and unknown gene and (BCQ_RS24760 or BCQ_RS22640) and BCQ_RS00660 and (BCQ_RS16715 or BCQ_RS18480 or WP_000615899.1 or WP_000598791.1) and BCQ_RS00580 and BCQ_RS26890 and BCQ_RS22165 and BCQ_RS00770 and BCQ_RS00575 and BCQ_RS00720 and BCQ_RS00615 and BCQ_RS18365 and BCQ_RS22105 and BCQ_RS18280 and BCQ_RS00215 and BCQ_RS00485 and BCQ_RS00665 and BCQ_RS26900 and BCQ_RS00640 and BCQ_RS21400 and BCQ_RS23055 and BCQ_RS00620 and BCQ_RS26970 and BCQ_RS00730 and BCQ_RS18435 and BCQ_RS26155 and (BCQ_RS02015 or BCQ_RS00085) and BCQ_RS00740 and BCQ_RS00600 and BCQ_RS21200 and BCQ_RS00605 and BCQ_RS00420 and BCQ_RS18770 and BCQ_RS22160 and BCQ_RS00550 and BCQ_RS00540 and BCQ_RS00765 and BCQ_RS21120 and BCQ_RS00635 and BCQ_RS01860 and BCQ_RS00685 and BCQ_RS21410 and BCQ_RS00655 and BCQ_RS21475 and unknown gene and BCQ_RS00650 and BCQ_RS00610 and BCQ_RS00595 and BCQ_RS00495 and unknown gene and BCQ_RS01855 | -
RNA transcription | => RNA transcription | cytosol | - | BCQ_RS26835 and BCQ_RS00560 and BCQ_RS18350 and unknown gene and BCQ_RS00565 and BCQ_RS18390 and BCQ_RS18225 and (WP_000726630.1 or BCQ_RS26965) and BCQ_RS26840 and (BCQ_RS20650 or WP_000764059.1) and BCQ_RS00735 and BCQ_RS08135 and unknown gene | -
Boundary reactions, cytosol, leaves the system: 2-(Hydroxymethyl)phenol; 4-Hydroxy-benzyl alcohol; 5-deoxyribose; 5-Methylthio-D-ribose; S-Adenosyl-4-methylthio-2-oxobutanoate; Hydroquinone; Sodium; Biotin; 5-Deoxyadenosine; teichuronic acid (GlcA + GalNac, 45 repeating unit); [ThiS protein].
Boundary reactions, cytosol, both ways: 4,5-dihydroxy-2,3-pentanedione; Produced biomass; Peptidoglycan polymer (n-1 subunits); Sulfur; Thiocarboxy-[ThiS protein].
Boundary reactions, extracellular space, both ways: 2-Hydroxyphenylacetate; 2-Oxobutanoate; 4-Aminobutanoate; 5-Aminosalicylic Acid (Mesalamine); 5-Fluorouracil; 5-Methylthioadenosine; 7-Aminoclonazepam; chenodeoxycholate; L-cysteate(1-); Tyr-194 of apo-glycogenin protein (primer for glycogen synthesis); Acetate; N-Acetyl-5-Aminosalicylic Acid; Acetoacetate; Acetaldehyde; N-acetyl-D-glucosamine; N-Acetylisoniazid; (R)-Acetoin; Adenosine; Adenosylcobalamin; D-alanine; L-alanine; L-alanyl-L-aspartate; L-alanyl-L-glutamine; L-alanyl-L-glutamate; L-alanylglycine; L-alanyl-L-histidine; L-alanyl-L-leucine; L-alanyl-L-threonine; 7-Amino Nitrozepam; L-arabinose; Arbutin; L-arginine; Arsenobetaine; L-asparagine; arsenite; arsenate; L-aspartate; (R)-3-hydroxybutyrate; R R 2 3 Butanediol; Biotin; Butyrate; butanesulfonate; benzoate; Benzamide; calcium(2+); Cadmium; cellobiose; L-cysteinylglycine; Chloramphenicol; Choline; Cholate; Citrate; Chloride; Carbon dioxide; Co2+; crotonobetaine; Cu2+; L-cysteine; Cytidine; Clonazepam; 2-deoxyadenosine; deoxycholic acid; Deoxycytidine; Dextrin; Gemcitabine; 2,2-Difluorodeoxyuridine; glycochenodeoxycholate; Deoxyguanosine; Deoxyinosine; 2-deoxy-D-ribose; Deoxyuridine; ethanesulfonate; Ethanol; 5-Fluorocytosine; Fe2+; Fe3+; Ferrichrome; Folate; Formate; D-Fructose; Fumarate; galactitol; D-Glucosamine; gamma-butyrobetaine; glycolaldehyde; glycocholate; D-glucose; D-gluconate; L-glutamine; L-glutamate; Glycine; Glycyl-L-asparagine; Glycyl-L-aspartate; glycine betaine; Glycerol; Glycerol 3-phosphate; Gly-Cys; Glycyl-L-glutamine; Glycyl-L-glutamate; glycogen, structure 2 (glycogenin-1,6-{7[1,4-Glc], 4[1,4-Glc]}); glycogen, structure 4 (glycogenin-1,6-{2[1,4-Glc], [1,4-Glc]}); glycogen, structure 5 (glycogenin-2[1,4-Glc]); Glycylleucine; Glycyl-L-methionine; Glycylphenylalanine; Glycylproline; Glycyl-L-tyrosine; proton; Water; Hydrogen sulfide; hexanesulfonate; Hg2+; L-histidine; Hypoxanthine; L-isoleucine; Inosine; Isethionic acid; Isoniazid; potassium; Kestose (2 fru, 1 glc inulin-type fructo-oligosaccharide); Kestopentaose (4 fru, 1 glc inulin-type fructo-oligosaccharide); Kestotetraose (3 fru, 1 glc inulin-type fructo-oligosaccharide); D-lactate; L-lactate; L-leucine; L-lysine; L-malate; Maltose; Maltohexaose; maltotriose; D-Mannose; methanol; D-Methionine; L-methionine; L-methionyl-L-alanine; L-methionine-R-sulfoxide; L-Methionine Sulfoxide; magnesium; Mn2+; D-Mannitol; Molybdate; 3-(n-Morpholino)Propanesulfonic Acid; Menaquinone 7; Menaquinone 8; methanesulfonate; Sodium; Nicotinate; Nitrosochloramphenicol; Ammonium; NMN.
Boundary reactions, extracellular space, both ways: Nitrite; Nitrate; Nitrazepam, Benzalin, Neozepam; O2; Ornithine; Orotate; oxalate(2-); Lead; L-phenylalanine; Protoheme; hydrogenphosphate; Pimelate; (R)-Pantothenate; Diphosphate; L-proline; Putrescine; Pyruvate; R406; R788 (Fostamatinib); D-ribose; Riboflavin; Salicin; D-glucitol; D-serine; L-serine; sulfate; Spermidine; starch, structure 1 (1,6-{7[1,4-Glc], 4[1,4-Glc]}); starch, structure 2 (1,6-{2[1,4-Glc], [1,4-Glc]}); Succinate; Sucrose; sulfoacetate; Taurine; taurocholate; taurochenodeoxycholate; Taurodeoxycholic acid; Thiamin; L-threonine; Thymidine; Trehalose; L-tryptophan; L-tyrosine; uracil; Uridine; L-valine; Xanthine; Zinc.

Genes: BCQ_RS20810, BCQ_RS01785, BCQ_RS00010, BCQ_RS12825, BCQ_RS26980, BCQ_RS17155, BCQ_RS19485, WP_001199760.1, BCQ_RS00180, BCQ_RS18490, WP_000435992.1, BCQ_RS00025, BCQ_RS13040, BCQ_RS00005, WP_000428025.1, BCQ_RS22185, BCQ_RS18385, BCQ_RS17150, BCQ_RS01780, BCQ_RS00030, WP_001282850.1, WP_000981967.1, BCQ_RS10805, WP_000982010.1, BCQ_RS26895, BCQ_RS11600, BCQ_RS08005, BCQ_RS17840, BCQ_RS27835, WP_000640869.1, WP_000528216.1, BCQ_RS20655, BCQ_RS22315, BCQ_RS19475, WP_000376223.1, BCQ_RS00630, BCQ_RS00690, BCQ_RS20805, WP_000655442.1, BCQ_RS00350, BCQ_RS00695, BCQ_RS22100, BCQ_RS00545, BCQ_RS00670, BCQ_RS10860, BCQ_RS18630, BCQ_RS00645, BCQ_RS22625, BCQ_RS00675, BCQ_RS26315, BCQ_RS10840, BCQ_RS01865, BCQ_RS20740, BCQ_RS20905, BCQ_RS20520, BCQ_RS00520, BCQ_RS00680, BCQ_RS15935, BCQ_RS06285, BCQ_RS00725, BCQ_RS18345, BCQ_RS22110, BCQ_RS22175, BCQ_RS11660, BCQ_RS21195, BCQ_RS10880, BCQ_RS26875, BCQ_RS00625, BCQ_RS18185, BCQ_RS24760, BCQ_RS22640, BCQ_RS00660, BCQ_RS16715, BCQ_RS18480, WP_000615899.1, WP_000598791.1, BCQ_RS00580, BCQ_RS26890, BCQ_RS22165, BCQ_RS00770, BCQ_RS00575, BCQ_RS00720, BCQ_RS00615, BCQ_RS18365, BCQ_RS22105, BCQ_RS18280, BCQ_RS00215, BCQ_RS00485, BCQ_RS00665, BCQ_RS26900, BCQ_RS00640, BCQ_RS21400, BCQ_RS23055, BCQ_RS00620, BCQ_RS26970, BCQ_RS00730, BCQ_RS18435, BCQ_RS26155, BCQ_RS02015, BCQ_RS00085, BCQ_RS00740, BCQ_RS00600, BCQ_RS21200, BCQ_RS00605, BCQ_RS00420, BCQ_RS18770, BCQ_RS22160, BCQ_RS00550, BCQ_RS00540, BCQ_RS00765, BCQ_RS21120, BCQ_RS00635, BCQ_RS01860, BCQ_RS00685, BCQ_RS21410, BCQ_RS00655, BCQ_RS21475, BCQ_RS00650, BCQ_RS00610, BCQ_RS00595, BCQ_RS00495, BCQ_RS01855, BCQ_RS26835, BCQ_RS00560, BCQ_RS18350, BCQ_RS00565, BCQ_RS18390, BCQ_RS18225, WP_000726630.1, BCQ_RS26965, BCQ_RS26840, BCQ_RS20650, WP_000764059.1, BCQ_RS00735, BCQ_RS08135